Lactobacillus rhamnosus strain Lrh7 (Tjmoutinho/Lactobacillus): Pyruvate metabolism
Organism: Lacticaseibacillus rhamnosus
10 reactions and 20 genes.
The model file names no subsystems; reactions are grouped by the subsystem or pathway that their identifiers have in BiGG, VMH, KEGG or MetaCyc, so a group may be only a fragment of its pathway.

1. (R)-Lactate:ferricytochrome-c 2-oxidoreductase (rxn00146_c), EC 1.1.2.4
   2 Cytochrome c3+ + D-Lactate <=> Pyruvate + 2 H+ + 2 Cytochrome c2+  (cytosol)
   Genes: 47715_._152_._peg_._1563 or 47715_._152_._peg_._2910

2. Pyruvate:oxygen 2-oxidoreductase (phosphorylating) (rxn00152_c), EC 1.2.3.3
   O2 + Phosphate + Pyruvate + H+ => CO2 + H2O2 + Acetylphosphate  (cytosol)
   Genes: 47715_._152_._peg_._2078 or 47715_._152_._peg_._565

3. (R)-Lactate:NAD+ oxidoreductase (rxn00500_c), EC 1.1.1.28
   NAD + D-Lactate <=> NADH + Pyruvate + H+  (cytosol)
   Genes: (47715_._152_._peg_._1563 or 47715_._152_._peg_._2910) or (47715_._152_._peg_._1563 or 47715_._152_._peg_._2910)

4. (S)-Lactate:ferricytochrome-c 2-oxidoreductase (rxn00145_c), EC 1.1.2.3
   2 Cytochrome c3+ + L-Lactate <=> Pyruvate + 2 H+ + 2 Cytochrome c2+  (cytosol)
   Genes: 47715_._152_._peg_._1022 or 47715_._152_._peg_._1071 or 47715_._152_._peg_._1139 or 47715_._152_._peg_._98

5. ATP:pyruvate,phosphate phosphotransferase (rxn00151_c), EC 2.7.9.1
   ATP + Phosphate + Pyruvate <=> PPi + AMP + Phosphoenolpyruvate + 2 H+  (cytosol)
   Genes: 47715_._152_._peg_._486

6. Acetyl-CoA:formate C-acetyltransferase (rxn00157_c), EC 2.3.1.54
   Acetyl-CoA + Formate <=> CoA + Pyruvate  (cytosol)
   Genes: 47715_._152_._peg_._799 or 47715_._152_._peg_._800

7. oxaloacetate carboxy-lyase (pyruvate-forming) (rxn00162_c), EC 1.1.1.38, 1.1.1.40, 4.1.1.112
   Oxaloacetate + H+ => CO2 + Pyruvate  (cytosol)
   Genes: 47715_._152_._peg_._1673 or 47715_._152_._peg_._1664 or 47715_._152_._peg_._1665 or 47715_._152_._peg_._875

8. (S)-malate:NAD+ oxidoreductase (decarboxylating) (rxn00159_c), EC 1.1.1.38, 1.1.1.39
   NAD + L-Malate => NADH + CO2 + Pyruvate  (cytosol)
   Genes: 47715_._152_._peg_._2702

9. (S)-Malate:NADP+ oxidoreductase(oxaloacetate-decarboxylating) (rxn00161_c), EC 1.1.1.40
   NADP + L-Malate => NADPH + CO2 + Pyruvate  (cytosol)
   Genes: 47715_._152_._peg_._2756 or 47715_._152_._peg_._2757

10. (S)-lactate acetaldehyde-lyase (formate-forming) (rxn00542_c), EC 4.1.2.36
   L-Lactate <=> Formate + Acetaldehyde  (cytosol)
   Genes: 47715_._152_._peg_._2122 or 47715_._152_._peg_._2439